Peptide metabolism in Providencia stuartii ATCC 25827
Subsystem of AGORA 1.03 Providencia stuartii ATCC 25827, a genome-scale metabolic model of Providencia stuartii ATCC 25827. It holds 18 reactions and 7 genes.

reaction | equation | compartment | EC | gene rule | PMID
ALAASP1c: Hydrolysis of L-alanyl-L-aspartate | L-alanyl-L-aspartate + H2O ⇌ L-alanine + L-aspartate(1-) | cytosol | - | 471874.6.peg.1001 or 471874.6.peg.1386 or 471874.6.peg.190 or 471874.6.peg.2365 or 471874.6.peg.2886 or 471874.6.peg.3759 or 471874.6.peg.3759 or 471874.6.peg.446 | -
ALAGLN1c: Hydrolysis of L-alanyl-L-glutamine | L-alanyl-L-glutamine + H2O ⇌ L-alanine + L-glutamine | cytosol | - | 471874.6.peg.1001 or 471874.6.peg.1386 or 471874.6.peg.190 or 471874.6.peg.2365 or 471874.6.peg.2886 or 471874.6.peg.3759 or 471874.6.peg.3759 or 471874.6.peg.446 | -
ALAGLU1c: Hydrolysis of L-alanyl-L-glutamate | L-alanyl-L-glutamate + H2O ⇌ L-alanine + L-glutamate(1-) | cytosol | - | 471874.6.peg.1001 or 471874.6.peg.1386 or 471874.6.peg.190 or 471874.6.peg.2365 or 471874.6.peg.2886 or 471874.6.peg.3759 or 471874.6.peg.3759 or 471874.6.peg.446 | -
ALAGLY1c: Hydrolysis of L-alanylglycine | L-alanylglycine + H2O ⇌ L-alanine + Glycine | cytosol | - | 471874.6.peg.1001 or 471874.6.peg.1386 or 471874.6.peg.190 or 471874.6.peg.2365 or 471874.6.peg.2886 or 471874.6.peg.3759 or 471874.6.peg.3759 or 471874.6.peg.446 | -
ALAHIS1c: Hydrolysis of L-alanyl-L-histidine | L-alanyl-L-histidine + H2O ⇌ L-alanine + L-histidine | cytosol | - | 471874.6.peg.1001 or 471874.6.peg.1386 or 471874.6.peg.190 or 471874.6.peg.2365 or 471874.6.peg.2886 or 471874.6.peg.3759 or 471874.6.peg.3759 or 471874.6.peg.446 | -
ALALEU1c: Hydrolysis of L-alanyl-L-leucine | L-alanyl-L-leucine + H2O ⇌ L-alanine + L-leucine | cytosol | - | 471874.6.peg.1001 or 471874.6.peg.1386 or 471874.6.peg.190 or 471874.6.peg.2365 or 471874.6.peg.2886 or 471874.6.peg.3759 or 471874.6.peg.3759 or 471874.6.peg.446 | -
ALATHR1c: Hydrolysis of L-alanyl-L-threonine | L-alanyl-L-threonine + H2O ⇌ L-alanine + L-threonine | cytosol | - | 471874.6.peg.1001 or 471874.6.peg.1386 or 471874.6.peg.190 or 471874.6.peg.2365 or 471874.6.peg.2886 or 471874.6.peg.3759 or 471874.6.peg.3759 or 471874.6.peg.446 | -
METALA1c: Hydrolysis of L-methionyl-L-alanine | H2O + L-methionyl-L-alanine ⇌ L-alanine + L-methionine | cytosol | - | 471874.6.peg.1001 or 471874.6.peg.1386 or 471874.6.peg.190 or 471874.6.peg.2365 or 471874.6.peg.2886 or 471874.6.peg.3759 or 471874.6.peg.3759 or 471874.6.peg.446 | -
GLYMET1c: Hydrolysis of Glycyl-L-methionine | Glycyl-L-methionine + H2O ⇌ Glycine + L-methionine | cytosol | - | 471874.6.peg.1001 or 471874.6.peg.1386 or 471874.6.peg.190 or 471874.6.peg.2365 or 471874.6.peg.2886 or 471874.6.peg.3759 or 471874.6.peg.3759 or 471874.6.peg.446 | -
GLYASN1c: Hydrolysis of Glycyl-L-asparagine | Glycyl-L-asparagine + H2O ⇌ L-asparagine + Glycine | cytosol | - | 471874.6.peg.1001 or 471874.6.peg.1386 or 471874.6.peg.190 or 471874.6.peg.2365 or 471874.6.peg.2886 or 471874.6.peg.3759 or 471874.6.peg.3759 or 471874.6.peg.446 | -
GLYASP1c: Hydrolysis of Glycyl-L-aspartate | Glycyl-L-aspartate + H2O ⇌ L-aspartate(1-) + Glycine | cytosol | - | 471874.6.peg.1001 or 471874.6.peg.1386 or 471874.6.peg.190 or 471874.6.peg.2365 or 471874.6.peg.2886 or 471874.6.peg.3759 or 471874.6.peg.3759 or 471874.6.peg.446 | -
GLYGLN1c: Hydrolysis of Glycyl-L-glutamine | Glycyl-L-glutamine + H2O ⇌ L-glutamine + Glycine | cytosol | - | 471874.6.peg.1001 or 471874.6.peg.1386 or 471874.6.peg.190 or 471874.6.peg.2365 or 471874.6.peg.2886 or 471874.6.peg.3759 or 471874.6.peg.3759 or 471874.6.peg.446 | -
GLYGLU1c: Hydrolysis of Glycyl-L-glutamate | Glycyl-L-glutamate + H2O ⇌ L-glutamate(1-) + Glycine | cytosol | - | 471874.6.peg.1001 or 471874.6.peg.1386 or 471874.6.peg.190 or 471874.6.peg.2365 or 471874.6.peg.2886 or 471874.6.peg.3759 or 471874.6.peg.3759 or 471874.6.peg.446 | -
GLYLEUHYDROc: Hydrolysis of Glycylleucine | Glycylleucine + H2O ⇌ Glycine + L-leucine | cytosol | 3.4.11.2 | 471874.6.peg.1001 or 471874.6.peg.1386 or 471874.6.peg.190 or 471874.6.peg.2365 or 471874.6.peg.2886 or 471874.6.peg.3759 or 471874.6.peg.3759 or 471874.6.peg.446 | -
GLYPHEHYc: Hydrolysis of Glycylphenylalanine | Glycylphenylalanine + H2O ⇌ Glycine + L-phenylalanine | cytosol | 3.4.11.2, 3.4.13 | 471874.6.peg.1001 or 471874.6.peg.1386 or 471874.6.peg.190 or 471874.6.peg.2365 or 471874.6.peg.2886 or 471874.6.peg.3759 or 471874.6.peg.3759 or 471874.6.peg.446 | -
GLYPROPRO1c: Hydrolysis of Prolylglycine | Glycylproline + H2O ⇌ Glycine + L-proline | cytosol | 3.4.13.18 | 471874.6.peg.1001 or 471874.6.peg.1386 or 471874.6.peg.190 or 471874.6.peg.2365 or 471874.6.peg.2886 or 471874.6.peg.3759 or 471874.6.peg.3759 or 471874.6.peg.446 | -
GLYTYR1c: Hydrolysis of Glycyl-L-tyrosine | Glycyl-L-tyrosine + H2O ⇌ Glycine + L-tyrosine | cytosol | - | 471874.6.peg.1001 or 471874.6.peg.1386 or 471874.6.peg.190 or 471874.6.peg.2365 or 471874.6.peg.2886 or 471874.6.peg.3759 or 471874.6.peg.3759 or 471874.6.peg.446 | -
AMPTASEGC: Gly-Cys aminopeptidase | Gly-Cys + H2O → L-cysteine + Glycine | cytosol | - | 471874.6.peg.1001 or 471874.6.peg.1386 or 471874.6.peg.190 or 471874.6.peg.2365 or 471874.6.peg.2886 or 471874.6.peg.3759 or 471874.6.peg.3759 or 471874.6.peg.446 | -